Mycolic acid biosynthesis - Acinetobacter baumannii AB307-0294
KEGG pathway abb00074
Organism: Acinetobacter baumannii AB307-0294 (Prokaryotes > Bacteria > other Gammaproteobacteria > Acinetobacter)
Projected from a reference pathway through KEGG orthologs, so not all of it need apply to this organism.
Class: Metabolism > Lipid metabolism

Reactions:
- Acetyl-CoA => Malonyl-CoA. ATP + Acetyl-CoA + HCO3- <=> ADP + Orthophosphate + Malonyl-CoA (R00742, EC 6.4.1.2). Catalysed by acetyl-CoA/propionyl-CoA/long-chain acyl-CoA carboxylase, biotin carboxylase, biotin carboxyl carrier protein: accC_2 (ABBFA_02231).
- Malonyl-CoA + Acyl-carrier protein => Malonyl-[acyl-carrier protein]. Malonyl-CoA + Acyl-carrier protein <=> CoA + Malonyl-[acyl-carrier protein] (R01626, EC 2.3.1.39). Catalysed by [acyl-carrier-protein] S-malonyltransferase: fabD_2 (ABBFA_02771).
- Very-long-chain acyl-CoA => Very-long-chain alpha-carboxyacyl-CoA. ATP + Very-long-chain acyl-CoA + HCO3- <=> ADP + Orthophosphate + Very-long-chain alpha-carboxyacyl-CoA (R13256, EC 6.4.1.-). Catalysed by acetyl-CoA/propionyl-CoA/long-chain acyl-CoA carboxylase, biotin carboxylase, biotin carboxyl carrier protein: accC_2.
- Apo-[acyl-carrier protein] => Acyl-carrier protein. CoA + Apo-[acyl-carrier protein] <=> Adenosine 3',5'-bisphosphate + Acyl-carrier protein (R01625, EC 2.7.8.7). Catalysed by enterobactin synthetase component D / holo-[acyl-carrier protein] synthase: ABBFA_01054.

Other genes on the map:
- acpP (ABBFA_02769): Acyl carrier protein [K02078]
